Pathway: Viral life cycle - HIV-1 - Klebsiella pneumoniae subsp. pneumoniae KPNIH24
KEGG pathway kph03250
Organism: Klebsiella pneumoniae subsp. pneumoniae KPNIH24 (Prokaryotes > Bacteria > Enterobacteria > Klebsiella)
Derived from the reference map by orthology, which does not show that the pathway is active here.
Class: Genetic Information Processing > Information processing in viruses

## Genes
* KPNIH24_24430: peptidylprolyl isomerase [K03767; EC 5.2.1.8]
